One subsystem of SRR9219863.asm1 (Gibbons-Lab/2021_microbiome_course_data), a genome-scale metabolic model of an organism or community that the file does not name: 14 reactions and 23 genes.
The model file names no subsystems; reactions are grouped by the subsystem or pathway that their identifiers have in BiGG, VMH, KEGG or MetaCyc, so a group may be only a fragment of its pathway.

- N-Formimidoyl-L-glutamate + 5,6,7,8-Tetrahydrofolate -> 5-Formiminotetrahydrofolate + L-Glutamate in the cytosol. Formimidoyltransferase cyclodeaminase (EC 2.1.2.5, 4.3.1.4), encoded by k141_1030_2. Rhea 15097, 15098; KEGG R02287; MetaNetX MNXR100281.
- L-Glutamate + 3-(Imidazol-4-yl)-2-oxopropyl phosphate -> 2-Oxoglutarate + L-Histidinol phosphate in the cytosol. Histidinol-phosphate transaminase (EC 2.6.1.9), encoded by k141_1185_2 or k141_127_46 or k141_1337_6 or k141_745_112 or (k141_1185_2 and k141_1185_4) or (k141_1185_4 and k141_127_46). Rhea 23744, 23745; KEGG R03243; MetaNetX MNXR95852.
- H2O + L-Histidinol phosphate -> L-Histidinol + Phosphate in the cytosol. Histidinol-phosphatase (EC 3.1.3.15), encoded by k141_1185_3 or k141_127_47 or k141_745_255. Rhea 14465, 14466; KEGG R03013; MetaNetX MNXR100642.
- H2O + L-Histidinol + 2 NAD+ -> 3 H+ + L-Histidine + 2 NADH in the cytosol. Histidinol dehydrogenase, cytosol (EC 1.1.1.23), encoded by k141_127_45. Rhea 20641, 20642; KEGG R01158; MetaNetX MNXR100587.
- H2O + L-Histidinol + 2 NAD+ -> 3 H+ + L-Histidine + 2 NADH in the cytosol. Histidinol dehydrogenase (EC 1.1.1.23), encoded by k141_127_45. Rhea 20641, 20642; KEGG R01158; MetaNetX MNXR100587.
- L-Histidinol + NAD+ <-> H+ + L-histidinal + NADH in the cytosol. Histidinol dehydrogenase step (Histidinal forming), encoded by k141_127_45.
- H2O + L-histidinal + NAD+ -> 2 H+ + L-Histidine + NADH in the cytosol. Histidinol dehydrogenase (histidine forming), encoded by k141_127_45.
- ATP + Alpha-D-Ribose 5-phosphate <-> AMP + H+ + 5-Phospho-alpha-D-ribose 1-diphosphate in the cytosol. Phosphoribosylpyrophosphate synthetase (EC 2.7.6.1), encoded by k141_1114_2 or k141_1275_29 or k141_434_71. MetaNetX MNXR103215.
- ATP + 5-Phospho-alpha-D-ribose 1-diphosphate -> Diphosphate + 1-(5-Phosphoribosyl)-ATP in the cytosol. ATP phosphoribosyltransferase (EC 2.4.2.17), encoded by k141_1262_1 or k141_127_44. Rhea 18473, 18474; KEGG R01071; MetaNetX MNXR96132.
- H2O + 1-(5-Phosphoribosyl)-ATP -> H+ + Diphosphate + 1-(5-Phosphoribosyl)-AMP in the cytosol. Phosphoribosyl-ATP pyrophosphatase (EC 3.6.1.31), encoded by k141_127_45 or k141_127_51 or k141_133_2 or k141_542_1. Rhea 22828, 22829; KEGG R04035; MetaNetX MNXR103155.
- H2O + 1-(5-Phosphoribosyl)-AMP -> 1-(5-Phosphoribosyl)-5-[(5-phosphoribosylamino)methylideneamino]imidazole-4-carboxamide in the cytosol. Phosphoribosyl-AMP cyclohydrolase (EC 3.5.4.19), encoded by k141_127_45 or k141_127_51 or k141_133_2. Rhea 20049, 20050; KEGG R04037; MetaNetX MNXR103154.
- 1-(5-Phosphoribosyl)-5-[(5-phosphoribosylamino)methylideneamino]imidazole-4-carboxamide <-> 5-[(5-phospho-1-deoxyribulos-1-ylamino)methylideneamino]-1-(5-phosphoribosyl)imidazole-4-carboxamide in the cytosol. 1-(5-phosphoribosyl)-5-[(5-phosphoribosylamino)methylideneamino)imidazole-4-carboxamide isomerase (EC 5.3.1.16), encoded by k141_127_49 or k141_133_3 or k141_133_4. Rhea 15469, 15470; KEGG R04640; MetaNetX MNXR103169.
- L-Glutamine + 5-[(5-phospho-1-deoxyribulos-1-ylamino)methylideneamino]-1-(5-phosphoribosyl)imidazole-4-carboxamide -> 5-Amino-1-(5-Phospho-D-ribosyl)imidazole-4-carboxamide + D-erythro-1-(Imidazol-4-yl)glycerol 3-phosphate + L-Glutamate + H+ in the cytosol. Imidazole-glycerol-3-phosphate synthase (EC 2.4.2.-, 4.1.3.-), encoded by k141_1185_4 or k141_127_48 or k141_133_3 or (k141_1185_4 and k141_133_3) or (k141_127_48 and k141_127_50) or (k141_127_48 and k141_133_3). Rhea 24793, 24794; KEGG R04558; MetaNetX MNXR100811.
- D-erythro-1-(Imidazol-4-yl)glycerol 3-phosphate -> H2O + 3-(Imidazol-4-yl)-2-oxopropyl phosphate in the cytosol. Imidazoleglycerol-phosphate dehydratase (EC 4.2.1.19), encoded by k141_1185_3 or k141_127_47. Rhea 11040, 11041; KEGG R03457; MetaNetX MNXR100813.

Genes: k141_1262_1, k141_127_44, k141_1030_2, k141_127_45, k141_1185_3, k141_127_47, k141_745_255, k141_1185_2, k141_127_46, k141_1337_6, k141_745_112, k141_1185_4, k141_127_48, k141_133_3, k141_127_50, k141_127_51, k141_133_2, k141_542_1, k141_127_49, k141_133_4, k141_1114_2, k141_1275_29, k141_434_71

Subsystem: Histidine metabolism